One subsystem of bsubtilis (hollowjellyfish0405/GEM-Analysis-gapseq-AlphaGEM-Zebrafish), a genome-scale metabolic model of an organism or community that the file does not name: 4 reactions and 2 genes.

reaction | equation | compartment | EC | gene rule | PMID
Isopentenyl-diphosphate delta3-delta2-isomerase | Isopentenyldiphosphate <=> DMAPP | cytosol | 5.3.3.2 | sp_P50740_P50740 | -
Dimethylallyl-diphosphate:isopentenyl-diphosphate | Isopentenyldiphosphate + DMAPP <=> PPi + H+ + Geranyldiphosphate | cytosol | 2.5.1.1 | sp_P54383_P54383 | -
Geranyl-diphosphate:isopentenyl-diphosphate geranyltrans-transferase | Isopentenyldiphosphate + Geranyldiphosphate => PPi + H+ + Farnesyldiphosphate | cytosol | 2.5.1.10 | sp_P54383_P54383 | -
Isopentenyl phosphate isomerase | Isopentenyl phosphate <=> DMAP | cytosol | 5.3.3.2 | sp_P50740_P50740 | -

Subsystem: bisabolene biosynthesis (engineered)